Selenocompound metabolism - Lactobacillus acidophilus NCFM
KEGG pathway lac00450
Organism: Lactobacillus acidophilus NCFM (Prokaryotes > Bacteria > Bacilli > Lactobacillus)
Derived from the reference map by orthology, which does not show that the pathway is active here.
Class: Metabolism > Metabolism of other amino acids

Reactions
  L-Selenocystathionine => Selenohomocysteine. L-Selenocystathionine + H2O <=> Selenohomocysteine + Ammonia + Pyruvate (R04941, EC 4.4.1.13). Catalysed by cysteine-S-conjugate beta-lyase: LBA1089, metC (LBA1090); cysteine-S-conjugate beta-lyase: LBA0743.
  L-Selenomethionine => Selenomethionyl-tRNA(Met). ATP + L-Selenomethionine + tRNA(Met) <=> AMP + Diphosphate + Selenomethionyl-tRNA(Met) (R04773, EC 6.1.1.10). Catalysed by methionyl-tRNA synthetase: LBA0213.
  Selenite => Hydrogen selenide. Hydrogen selenide + 3 NADP+ + 3 H2O <=> Selenite + 3 NADPH + 5 H+ (R03596, EC 1.8.1.9). Catalysed by thioredoxin reductase (NADPH): trxB (LBA0679), trxR (LBA1898).
  Methylselenic acid => Methaneselenol. 2 NADPH + 2 H+ + Methylselenic acid <=> 2 NADP+ + 2 H2O + Methaneselenol (R09372, EC 1.8.1.9). Catalysed by thioredoxin reductase (NADPH): trxB, trxR.
